fatty acid elongation -- saturated in an organism or community that the file does not name
Subsystem of ptrich_4.1 (samseaver/Biochem_Informed_Mechanistic_Gradient_Opt), a genome-scale metabolic model of an organism or community that the file does not name. It holds 12 reactions and 4 genes.
The model file names no subsystems; reactions are grouped by the subsystem or pathway that their identifiers have in BiGG, VMH, KEGG or MetaCyc, so a group may be only a fragment of its pathway.

1. (3R)-3-hydroxybutanoyl-[acyl-carrier protein] hydro-lyase (but-2-enoyl-[acyl-carrier protein]-forming), EC 4.2.1.58
   Beta-3-hydroxybutyryl-ACPs → H2O + Crotonyl-ACPs  (stroma)
   Genes: Potri.001G209900 or Potri.003G020300

2. (3R)-3-hydroxybutanoyl-[acyl-carrier protein] hydro-lyase (but-2-enoyl-[acyl-carrier protein]-forming), EC 4.2.1.58
   H2O + Crotonyl-ACPs → Beta-3-hydroxybutyryl-ACPs  (stroma)

3. (3R)-3-hydroxyoctanoyl-[acyl-carrier protein] hydro-lyase (oct-2-enoyl-[acyl-carrier protein]-forming), EC 4.2.1.59
   3-Hydroxy-octanoyl-ACPs → H2O + (2E)-Octenoyl-[acp]  (stroma)
   Genes: Potri.001G209900 or Potri.003G020300

4. (3R)-3-hydroxyoctanoyl-[acyl-carrier protein] hydro-lyase (oct-2-enoyl-[acyl-carrier protein]-forming), EC 4.2.1.59
   H2O + (2E)-Octenoyl-[acp] → 3-Hydroxy-octanoyl-ACPs  (stroma)

5. 3-oxo-cis-vaccenoyl-[acyl-carrier protein] reductase, EC 1.1.1.100
   NADP + (R)-3-hydroxy-cis-vacc-11-enoyl-[acp] → NADPH + H+ + 3-oxo-cis-vaccenoyl-ACPs  (stroma)
   Genes: Potri.008G178700 or Potri.010G056100

6. 3-oxo-cis-vaccenoyl-[acyl-carrier protein] reductase, EC 1.1.1.100
   NADPH + H+ + 3-oxo-cis-vaccenoyl-ACPs → NADP + (R)-3-hydroxy-cis-vacc-11-enoyl-[acp]  (stroma)

7. 3-hydroxy-cis-vaccenoyl-[acyl-carrier protein] dehydratase, EC 4.2.1.61
   (R)-3-hydroxy-cis-vacc-11-enoyl-[acp] → H2O + a ( 2-trans-11-cis)-octadeca-2,11-dienoyl-[acyl-carrier protein]  (stroma)
   Genes: Potri.001G209900 or Potri.003G020300

8. 3-hydroxy-cis-vaccenoyl-[acyl-carrier protein] dehydratase, EC 4.2.1.61
   H2O + a ( 2-trans-11-cis)-octadeca-2,11-dienoyl-[acyl-carrier protein] → (R)-3-hydroxy-cis-vacc-11-enoyl-[acp]  (stroma)

9. 3-oxo-stearoyl-[acyl-carrier protein] reductase, EC 1.1.1.100
   NADP + O-(S-3R-hydroxyoctadecanoylpantetheine-4'-phosphoryl)-L-serine residue → NADPH + H+ + 3-Oxostearoyl-[acp]  (stroma)
   Genes: Potri.008G178700 or Potri.010G056100

10. 3-oxo-stearoyl-[acyl-carrier protein] reductase, EC 1.1.1.100
   NADPH + H+ + 3-Oxostearoyl-[acp] → NADP + O-(S-3R-hydroxyoctadecanoylpantetheine-4'-phosphoryl)-L-serine residue  (stroma)

11. 3-hydroxystearoyl-[acyl-carrier protein] dehydratase, EC 4.2.1.59
   O-(S-3R-hydroxyoctadecanoylpantetheine-4'-phosphoryl)-L-serine residue → H2O + (2E)-Octadecenoyl-[acp]  (stroma)
   Genes: Potri.001G209900 or Potri.003G020300

12. 3-hydroxystearoyl-[acyl-carrier protein] dehydratase, EC 4.2.1.59
   H2O + (2E)-Octadecenoyl-[acp] → O-(S-3R-hydroxyoctadecanoylpantetheine-4'-phosphoryl)-L-serine residue  (stroma)